A KEGG organism pathway
Organism: Halorubrum sp. CBA1229 (Prokaryotes > Archaea > Methanobacteriota > Halorubrum)
Projected from a reference pathway through KEGG orthologs, so not all of it need apply to this organism.

[Reaction sequence 1 (genes listed for only part of it)]
1) Palmitoyl-CoA => trans-Hexadec-2-enoyl-CoA. Palmitoyl-CoA + FAD <=> trans-Hexadec-2-enoyl-CoA + FADH2 (R01279, EC 1.3.8.7). Catalysed by acyl-CoA dehydrogenase: Hrr1229_015245.
2) trans-Hexadec-2-enoyl-CoA <=> (S)-3-Hydroxyhexadecanoyl-CoA. Reaction R04738. No gene is listed for this step.
3) (S)-3-Hydroxyhexadecanoyl-CoA <=> 3-Oxopalmitoyl-CoA. Reaction R04737. No gene is listed for this step.
4) 3-Oxopalmitoyl-CoA <=> Tetradecanoyl-CoA + Acetyl-CoA. Tetradecanoyl-CoA + Acetyl-CoA <=> CoA + 3-Oxopalmitoyl-CoA (R03991, EC 2.3.1.16). Catalysed by acetyl-CoA acyltransferase: Hrr1229_010155.
5) Tetradecanoyl-CoA => trans-Tetradec-2-enoyl-CoA. Tetradecanoyl-CoA + FAD <=> trans-Tetradec-2-enoyl-CoA + FADH2 (R03990, EC 1.3.8.7). Catalysed by acyl-CoA dehydrogenase: Hrr1229_015245.
6) trans-Tetradec-2-enoyl-CoA <=> (S)-3-Hydroxytetradecanoyl-CoA. Reaction R04740. No gene is listed for this step.
7) (S)-3-Hydroxytetradecanoyl-CoA <=> 3-Oxotetradecanoyl-CoA. Reaction R04739. No gene is listed for this step.
8) 3-Oxotetradecanoyl-CoA <=> Lauroyl-CoA + Acetyl-CoA. Lauroyl-CoA + Acetyl-CoA <=> CoA + 3-Oxotetradecanoyl-CoA (R03858, EC 2.3.1.16). Catalysed by acetyl-CoA acyltransferase: Hrr1229_010155.
9) Lauroyl-CoA => 2-trans-Dodecenoyl-CoA. Lauroyl-CoA + FAD <=> 2-trans-Dodecenoyl-CoA + FADH2 (R03857, EC 1.3.8.7). Catalysed by acyl-CoA dehydrogenase: Hrr1229_015245.
10) 2-trans-Dodecenoyl-CoA <=> (S)-3-Hydroxydodecanoyl-CoA. Reaction R04170. No gene is listed for this step.
11) (S)-3-Hydroxydodecanoyl-CoA <=> 3-Oxododecanoyl-CoA. Reaction R04741. No gene is listed for this step.
12) 3-Oxododecanoyl-CoA <=> Decanoyl-CoA + Acetyl-CoA. Decanoyl-CoA + Acetyl-CoA <=> CoA + 3-Oxododecanoyl-CoA (R04742, EC 2.3.1.16). Catalysed by acetyl-CoA acyltransferase: Hrr1229_010155.
13) Decanoyl-CoA => trans-Dec-2-enoyl-CoA. Decanoyl-CoA + FAD <=> trans-Dec-2-enoyl-CoA + FADH2 (R04754, EC 1.3.8.7). Catalysed by acyl-CoA dehydrogenase: Hrr1229_015245.
14) trans-Dec-2-enoyl-CoA <=> (S)-Hydroxydecanoyl-CoA. Reaction R04744. No gene is listed for this step.
15) (S)-Hydroxydecanoyl-CoA <=> 3-Oxodecanoyl-CoA. Reaction R04743. No gene is listed for this step.
16) 3-Oxodecanoyl-CoA <=> Octanoyl-CoA + Acetyl-CoA. Octanoyl-CoA + Acetyl-CoA <=> CoA + 3-Oxodecanoyl-CoA (R03778, EC 2.3.1.16). Catalysed by acetyl-CoA acyltransferase: Hrr1229_010155.
17) Octanoyl-CoA => trans-Oct-2-enoyl-CoA. Octanoyl-CoA + FAD <=> trans-Oct-2-enoyl-CoA + FADH2 (R03777, EC 1.3.8.7). Catalysed by acyl-CoA dehydrogenase: Hrr1229_015245.
18) trans-Oct-2-enoyl-CoA <=> (S)-3-Hydroxyoctanoyl-CoA. Reaction R04746. No gene is listed for this step.
19) (S)-3-Hydroxyoctanoyl-CoA <=> 3-Oxooctanoyl-CoA. Reaction R04745. No gene is listed for this step.
20) 3-Oxooctanoyl-CoA <=> Hexanoyl-CoA + Acetyl-CoA. Hexanoyl-CoA + Acetyl-CoA <=> CoA + 3-Oxooctanoyl-CoA (R04747, EC 2.3.1.16). Catalysed by acetyl-CoA acyltransferase: Hrr1229_010155.
21) Hexanoyl-CoA => trans-Hex-2-enoyl-CoA. Hexanoyl-CoA + FAD <=> trans-Hex-2-enoyl-CoA + FADH2 (R04751, EC 1.3.8.7). Catalysed by acyl-CoA dehydrogenase: Hrr1229_015245.
22) trans-Hex-2-enoyl-CoA <=> (S)-Hydroxyhexanoyl-CoA. Reaction R04749. No gene is listed for this step.
23) (S)-Hydroxyhexanoyl-CoA <=> 3-Oxohexanoyl-CoA. Reaction R04748. No gene is listed for this step.
24) 3-Oxohexanoyl-CoA <=> Butanoyl-CoA + Acetyl-CoA. Acetyl-CoA + Butanoyl-CoA <=> CoA + 3-Oxohexanoyl-CoA (R01177, EC 2.3.1.16, 2.3.1.9). Catalysed by acetyl-CoA C-acetyltransferase: Hrr1229_000150, Hrr1229_003235, Hrr1229_010785; acetyl-CoA acyltransferase: Hrr1229_010155.
25) Butanoyl-CoA <=> Crotonoyl-CoA. Butanoyl-CoA + FAD <=> FADH2 + Crotonoyl-CoA (R01175, EC 1.3.8.7). Catalysed by acyl-CoA dehydrogenase: Hrr1229_015245.
26) Crotonoyl-CoA <=> (S)-3-Hydroxybutanoyl-CoA. Reaction R03026. No gene is listed for this step.
27) (S)-3-Hydroxybutanoyl-CoA <=> Acetoacetyl-CoA. Reaction R01975. No gene is listed for this step.
28) Acetoacetyl-CoA <=> Acetyl-CoA. 2 Acetyl-CoA <=> CoA + Acetoacetyl-CoA (R00238, EC 2.3.1.16, 2.3.1.9). Catalysed by acetyl-CoA C-acetyltransferase: Hrr1229_000150, Hrr1229_003235, Hrr1229_010785; acetyl-CoA acyltransferase: Hrr1229_010155.

[Further reactions]
- Acetoacetyl-[acp] => (3R)-3-Hydroxybutanoyl-[acyl-carrier protein]. (3R)-3-Hydroxybutanoyl-[acyl-carrier protein] + NADP+ <=> Acetoacetyl-[acp] + NADPH + H+ (R04533, EC 1.1.1.100). Catalysed by 3-oxoacyl-[acyl-carrier protein] reductase: Hrr1229_002680, Hrr1229_007665, Hrr1229_009845.
- 3-Oxohexanoyl-[acp] => (3R)-3-Hydroxyhexanoyl-[acyl-carrier protein]. (3R)-3-Hydroxyhexanoyl-[acyl-carrier protein] + NADP+ <=> 3-Oxohexanoyl-[acp] + NADPH + H+ (R04953, EC 1.1.1.100). Catalysed by 3-oxoacyl-[acyl-carrier protein] reductase: Hrr1229_002680, Hrr1229_007665, Hrr1229_009845.
- 3-Oxooctanoyl-[acp] => (3R)-3-Hydroxyoctanoyl-[acyl-carrier protein]. (3R)-3-Hydroxyoctanoyl-[acyl-carrier protein] + NADP+ <=> 3-Oxooctanoyl-[acp] + NADPH + H+ (R04536, EC 1.1.1.100). Catalysed by 3-oxoacyl-[acyl-carrier protein] reductase: Hrr1229_002680, Hrr1229_007665, Hrr1229_009845.
- 3-Oxodecanoyl-[acp] => (3R)-3-Hydroxydecanoyl-[acyl-carrier protein]. (3R)-3-Hydroxydecanoyl-[acyl-carrier protein] + NADP+ <=> 3-Oxodecanoyl-[acp] + NADPH (R04534, EC 1.1.1.100). Catalysed by 3-oxoacyl-[acyl-carrier protein] reductase: Hrr1229_002680, Hrr1229_007665, Hrr1229_009845.
- 3-Oxododecanoyl-[acp] => (3R)-3-Hydroxydodecanoyl-[acyl-carrier protein]. (3R)-3-Hydroxydodecanoyl-[acyl-carrier protein] + NADP+ <=> 3-Oxododecanoyl-[acp] + NADPH + H+ (R04964, EC 1.1.1.100). Catalysed by 3-oxoacyl-[acyl-carrier protein] reductase: Hrr1229_002680, Hrr1229_007665, Hrr1229_009845.
- 3-Oxotetradecanoyl-[acp] => (3R)-3-Hydroxytetradecanoyl-[acyl-carrier protein]. (3R)-3-Hydroxytetradecanoyl-[acyl-carrier protein] + NADP+ <=> 3-Oxotetradecanoyl-[acp] + NADPH + H+ (R04566, EC 1.1.1.100). Catalysed by 3-oxoacyl-[acyl-carrier protein] reductase: Hrr1229_002680, Hrr1229_007665, Hrr1229_009845.
- 3-Oxohexadecanoyl-[acp] => (3R)-3-Hydroxypalmitoyl-[acyl-carrier protein]. (3R)-3-Hydroxypalmitoyl-[acyl-carrier protein] + NADP+ <=> 3-Oxohexadecanoyl-[acp] + NADPH + H+ (R04543, EC 1.1.1.100). Catalysed by 3-oxoacyl-[acyl-carrier protein] reductase: Hrr1229_002680, Hrr1229_007665, Hrr1229_009845.
- Acetyl-CoA => Malonyl-CoA. ATP + Acetyl-CoA + HCO3- <=> ADP + Orthophosphate + Malonyl-CoA (R00742, EC 6.4.1.2). Catalysed by acetyl-CoA/propionyl-CoA/long-chain acyl-CoA carboxylase, biotin carboxylase, biotin carboxyl carrier protein: Hrr1229_007910.
- Acetyl-CoA + Malonyl-[acyl-carrier protein] => Acetoacetyl-[acp]. Acetyl-CoA + Malonyl-[acyl-carrier protein] <=> Acetoacetyl-[acp] + CoA + CO2 (R10707, EC 2.3.1.180). Catalysed by 3-oxoacyl-[acyl-carrier-protein] synthase III: Hrr1229_014005.
- Hexadecanoic acid => Palmitoyl-CoA. ATP + Hexadecanoic acid + CoA <=> AMP + Palmitoyl-CoA + Diphosphate (R01280, EC 6.2.1.3). Catalysed by long-chain-fatty-acid---CoA ligase: Hrr1229_011120.
- 3-Oxostearoyl-[acp] => (3R)-3-Hydroxyoctadecanoyl-[acyl-carrier protein]. 3-Oxostearoyl-[acp] + NADPH + H+ <=> (3R)-3-Hydroxyoctadecanoyl-[acyl-carrier protein] + NADP+ (R07763, EC 1.1.1.100). Catalysed by 3-oxoacyl-[acyl-carrier protein] reductase: Hrr1229_002680, Hrr1229_007665, Hrr1229_009845.

Name of this pathway: Fatty acid metabolism - Halorubrum sp. CBA1229
KEGG pathway halq01212
Class: Pathway map

[Modules complete in this genome]
- beta-Oxidation, acyl-CoA synthesis (M00086)
